# Pyrimidine metabolism - Mannheimia haemolytica USMARC_2286
KEGG pathway mhal00240
Organism: Mannheimia haemolytica USMARC_2286 (Prokaryotes > Bacteria > other Gammaproteobacteria > Mannheimia)
Genes are placed on KEGG's reference pathway by orthology. The organism may not use every step.
Class: Metabolism > Nucleotide metabolism

[Pyrimidine deoxyribonucleotide biosynthesis, UDP => dTTP (module M00938, complete in this genome)]
1. UDP => dUDP. dUDP + Thioredoxin disulfide + H2O <=> Thioredoxin + UDP (R02018, EC 1.17.4.1). Catalysed by ribonucleoside-diphosphate reductase alpha chain: N220_02545, N220_06605; ribonucleoside-diphosphate reductase beta chain: N220_02550, N220_06610.
2. dUDP <=> dUTP. ATP + dUDP <=> ADP + dUTP (R02331, EC 2.7.4.6). Catalysed by nucleoside-diphosphate kinase: ndk (N220_04120).
3. dUTP => dUMP. dUTP + H2O <=> dUMP + Diphosphate (R02100, EC 3.6.1.23). Catalysed by dUTP diphosphatase: N220_01590.
4. dUMP => dTMP. dUMP + 5,10-Methylenetetrahydrofolate <=> Dihydrofolate + dTMP (R02101, EC 2.1.1.45). Catalysed by thymidylate synthase: N220_11770.
5. dTMP => dTDP. ATP + dTMP <=> ADP + dTDP (R02094, EC 2.7.4.9). Catalysed by dTMP kinase: N220_12715.
6. dTDP <=> dTTP. ATP + dTDP <=> ADP + dTTP (R02093, EC 2.7.4.6). Catalysed by nucleoside-diphosphate kinase: ndk.

[Pyrimidine ribonucleotide biosynthesis, UMP => UDP/UTP,CDP/CTP (module M00052, complete in this genome)]
1. UMP <=> UDP. ATP + UMP <=> ADP + UDP (R00158, EC 2.7.4.22). Catalysed by uridylate kinase: N220_08790.
2. UDP <=> UTP. ATP + UDP <=> ADP + UTP (R00156, EC 2.7.4.6). Catalysed by nucleoside-diphosphate kinase: ndk.
3. UTP => CTP. ATP + UTP + Ammonia <=> ADP + Orthophosphate + CTP (R00571, EC 6.3.4.2). Catalysed by CTP synthase: pyrG (N220_11395). Alternatively: ATP + UTP + L-Glutamine + H2O <=> ADP + Orthophosphate + CTP + L-Glutamate (R00573, EC 6.3.4.2). Catalysed by CTP synthase: pyrG.
4. CTP <=> CDP. ATP + CDP <=> ADP + CTP (R00570, EC 2.7.4.6). Catalysed by nucleoside-diphosphate kinase: ndk.

[Deoxyribonucleotide biosynthesis, ADP/GDP/CDP/UDP => dATP/dGTP/dCTP/dUTP (module M00053, complete in this genome)]
1. ADP => dADP. dADP + Thioredoxin disulfide + H2O <=> Thioredoxin + ADP (R02017, EC 1.17.4.1). Catalysed by ribonucleoside-diphosphate reductase alpha chain: N220_02545, N220_06605; ribonucleoside-diphosphate reductase beta chain: N220_02550, N220_06610.
2. dADP => dATP. ATP + dADP <=> ADP + dATP (R01137, EC 2.7.4.6). Catalysed by nucleoside-diphosphate kinase: ndk.
3. New starting compound: GDP => dGDP. dGDP + Thioredoxin disulfide + H2O <=> GDP + Thioredoxin (R02019, EC 1.17.4.1). Catalysed by ribonucleoside-diphosphate reductase alpha chain: N220_02545, N220_06605; ribonucleoside-diphosphate reductase beta chain: N220_02550, N220_06610.
4. dGDP => dGTP. ATP + dGDP <=> ADP + dGTP (R01857, EC 2.7.4.6). Catalysed by nucleoside-diphosphate kinase: ndk.
5. New starting compound: CDP => dCDP. dCDP + Thioredoxin disulfide + H2O <=> Thioredoxin + CDP (R02024, EC 1.17.4.1). Catalysed by ribonucleoside-diphosphate reductase alpha chain: N220_02545, N220_06605; ribonucleoside-diphosphate reductase beta chain: N220_02550, N220_06610.
6. dCDP <=> dCTP. ATP + dCDP <=> ADP + dCTP (R02326, EC 2.7.4.6). Catalysed by nucleoside-diphosphate kinase: ndk.
7. New starting compound: UDP => dUDP. Reaction R02018 (N220_02545, N220_06605, N220_02550, N220_06610), as in step 1 of module M00938.
8. dUDP <=> dUTP. Reaction R02331 (ndk), as in step 2 of module M00938.

[De novo pyrimidine biosynthesis, glutamine (+ PRPP) => UMP (module M00051, partly present)]
1. L-Glutamine => Carbamoyl phosphate. 2 ATP + L-Glutamine + HCO3- + H2O <=> 2 ADP + Orthophosphate + L-Glutamate + Carbamoyl phosphate (R00575, EC 6.3.5.5). Catalysed by carbamoyl-phosphate synthase large subunit: carB (N220_00130); carbamoyl-phosphate synthase small subunit: N220_00135.
2. Carbamoyl phosphate => N-Carbamoyl-L-aspartate. Reaction R01397. No gene is listed for this step.
3. N-Carbamoyl-L-aspartate <=> (S)-Dihydroorotate. Reaction R01993. No gene is listed for this step.
4. (S)-Dihydroorotate <=> Orotate. (S)-Dihydroorotate + Fumarate <=> Orotate + Succinate (R01867, EC 1.3.98.1). Catalysed by dihydroorotate dehydrogenase (fumarate): N220_03905. Alternatively: (S)-Dihydroorotate + Quinone <=> Orotate + Hydroquinone (R01868, EC 1.3.5.2). Catalysed by dihydroorotate dehydrogenase: N220_08055.
5. Orotate + 5-Phospho-alpha-D-ribose 1-diphosphate <=> Orotidine 5'-phosphate. Orotidine 5'-phosphate + Diphosphate <=> Orotate + 5-Phospho-alpha-D-ribose 1-diphosphate (R01870, EC 2.4.2.10). Catalysed by orotate phosphoribosyltransferase: pyrE (N220_04190).
6. Orotidine 5'-phosphate => UMP. Orotidine 5'-phosphate <=> UMP + CO2 (R00965, EC 4.1.1.23). Catalysed by orotidine-5'-phosphate decarboxylase: N220_06380.

[Further reactions]
* Uracil => UMP. UMP + Diphosphate <=> Uracil + 5-Phospho-alpha-D-ribose 1-diphosphate (R00966, EC 2.4.2.9). Catalysed by uracil phosphoribosyltransferase: upp (N220_04445); pyrimidine operon attenuation protein / uracil phosphoribosyltransferase: N220_04460.
* UMP => Uridine. UMP + H2O <=> Uridine + Orthophosphate (R00963, EC 3.1.3.5, 3.1.3.-). Catalysed by 5'/3'-nucleotidase: N220_12180; pyrimidine 5'-nucleotidase: N220_11415; 5'-nucleotidase / UDP-sugar diphosphatase: ushA (N220_06525).
* Uridine => UMP. ATP + Uridine <=> ADP + UMP (R00964, EC 2.7.1.48). Catalysed by uridine kinase: N220_08590.
* UMP => Uracil. UMP + H2O <=> Uracil + D-Ribose 5-phosphate (R12955, EC 3.2.2.10). Catalysed by pyrimidine/purine-5'-nucleotide nucleosidase: N220_03710.
* Uridine => UMP. UTP + Uridine <=> UDP + UMP (R00967). Catalysed by uridine kinase: N220_08590.
* Uridine => UMP. GTP + Uridine <=> GDP + UMP (R00968, EC 2.7.1.48). Catalysed by uridine kinase: N220_08590.
* Uridine => UMP. ITP + Uridine <=> IDP + UMP (R00970). Catalysed by uridine kinase: N220_08590.
* Uridine <=> Uracil. Uridine + Orthophosphate <=> Uracil + alpha-D-Ribose 1-phosphate (R01876, EC 2.4.2.3). Catalysed by uridine phosphorylase: N220_13855.
* Uridine => UMP. dGTP + Uridine <=> dGDP + UMP (R01880). Catalysed by uridine kinase: N220_08590.
* Uridine => UMP. dTTP + Uridine <=> dTDP + UMP (R02097). Catalysed by uridine kinase: N220_08590.
* Uridine => UMP. dCTP + Uridine <=> dCDP + UMP (R02327). Catalysed by uridine kinase: N220_08590.
* Uridine => UMP. dUTP + Uridine <=> dUDP + UMP (R02332). Catalysed by uridine kinase: N220_08590.
* dUMP => dUDP. ATP + dUMP <=> ADP + dUDP (R02098, EC 2.7.4.9). Catalysed by dTMP kinase: N220_12715.
* dUMP => Deoxyuridine. dUMP + H2O <=> Deoxyuridine + Orthophosphate (R02102, EC 3.1.3.5, 3.1.3.-). Catalysed by 5'/3'-nucleotidase: N220_12180; pyrimidine 5'-nucleotidase: N220_11415; 5'-nucleotidase / UDP-sugar diphosphatase: ushA.
* Deoxyuridine => dUMP. ATP + Deoxyuridine <=> ADP + dUMP (R02099, EC 2.7.1.21). Catalysed by thymidine kinase: N220_06945.
* Deoxyuridine <=> Uracil. Deoxyuridine + Orthophosphate <=> Uracil + 2-Deoxy-D-ribose 1-phosphate (R02484, EC 2.4.2.3). Catalysed by uridine phosphorylase: N220_13855.
* dTMP => Thymidine. dTMP + H2O <=> Thymidine + Orthophosphate (R01569, EC 3.1.3.5, 3.1.3.-). Catalysed by 5'/3'-nucleotidase: N220_12180; pyrimidine 5'-nucleotidase: N220_11415; 5'-nucleotidase / UDP-sugar diphosphatase: ushA.
* Thymidine => dTMP. ATP + Thymidine <=> ADP + dTMP (R01567, EC 2.7.1.21). Catalysed by thymidine kinase: N220_06945.
* dTMP => Thymine. dTMP + H2O <=> Thymine + 2-Deoxy-D-ribose 1-phosphate (R12956, EC 3.2.2.10). Catalysed by pyrimidine/purine-5'-nucleotide nucleosidase: N220_03710.
* dTTP => dTMP. dTTP + H2O <=> dTMP + Diphosphate (R11323, EC 3.6.1.9). Catalysed by nucleoside triphosphate diphosphatase: N220_06635.
* UTP => UMP. UTP + H2O <=> UMP + Diphosphate (R00662, EC 3.6.1.9). Catalysed by nucleoside triphosphate diphosphatase: N220_06635.
* UTP => dUTP. UTP + Formate <=> dUTP + CO2 + H2O (R11635, EC 1.1.98.6). Catalysed by ribonucleoside-triphosphate reductase (formate): N220_02765.
* CTP => CMP. CTP + H2O <=> CMP + Diphosphate (R00515, EC 3.6.1.9). Catalysed by nucleoside triphosphate diphosphatase: N220_06635.
* CMP => Cytosine. CMP + H2O <=> Cytosine + D-Ribose 5-phosphate (R00510, EC 3.2.2.10). Catalysed by pyrimidine/purine-5'-nucleotide nucleosidase: N220_03710.
* Cytidine => CMP. ATP + Cytidine <=> ADP + CMP (R00513, EC 2.7.1.48). Catalysed by uridine kinase: N220_08590.
* CMP => Cytidine. CMP + H2O <=> Cytidine + Orthophosphate (R00511, EC 3.1.3.5, 3.1.3.-). Catalysed by 5'/3'-nucleotidase: N220_12180; pyrimidine 5'-nucleotidase: N220_11415; 5'-nucleotidase / UDP-sugar diphosphatase: ushA.
* Cytidine => CMP. UTP + Cytidine <=> UDP + CMP (R00516). Catalysed by uridine kinase: N220_08590.
* CMP <=> CDP. ATP + CMP <=> ADP + CDP (R00512, EC 2.7.4.25). Catalysed by CMP/dCMP kinase: cmk (N220_06355).
* dCMP => Deoxycytidine. dCMP + H2O <=> Deoxycytidine + Orthophosphate (R01664, EC 3.1.3.5, 3.1.3.-). Catalysed by 5'/3'-nucleotidase: N220_12180; pyrimidine 5'-nucleotidase: N220_11415; 5'-nucleotidase / UDP-sugar diphosphatase: ushA.
* dCMP <=> dCDP. ATP + dCMP <=> ADP + dCDP (R01665, EC 2.7.4.25). Catalysed by CMP/dCMP kinase: cmk.
* 2'-Deoxy-5-hydroxymethylcytidine-5'-diphosphate => 2'-Deoxy-5-hydroxymethylcytidine-5'-triphosphate. 2'-Deoxy-5-hydroxymethylcytidine-5'-diphosphate + ATP <=> 2'-Deoxy-5-hydroxymethylcytidine-5'-triphosphate + ADP (R00139, EC 2.7.4.6). Catalysed by nucleoside-diphosphate kinase: ndk.
* Deoxycytidine => Deoxyuridine. Deoxycytidine + H2O <=> Deoxyuridine + Ammonia (R02485, EC 3.5.4.5). Catalysed by cytidine deaminase: N220_09830.
* dCTP => dUTP. dCTP + H2O <=> dUTP + Ammonia (R02325, EC 3.5.4.13). Catalysed by dCTP deaminase: N220_08595.
* Cytidine => CMP. GTP + Cytidine <=> GDP + CMP (R00517, EC 2.7.1.48). Catalysed by uridine kinase: N220_08590.
* Cytidine => CMP. dATP + Cytidine <=> dADP + CMP (R01548). Catalysed by uridine kinase: N220_08590.
* Cytidine => Uridine. Cytidine + H2O <=> Uridine + Ammonia (R01878, EC 3.5.4.5). Catalysed by cytidine deaminase: N220_09830.
* Cytidine => CMP. dGTP + Cytidine <=> dGDP + CMP (R02091). Catalysed by uridine kinase: N220_08590.
* Cytidine => CMP. dCTP + Cytidine <=> dCDP + CMP (R02371). Catalysed by uridine kinase: N220_08590.
* Cytidine => CMP. dUTP + Cytidine <=> dUDP + CMP (R02372). Catalysed by uridine kinase: N220_08590.
* CTP => dCTP. CTP + Formate <=> dCTP + CO2 + H2O (R11636, EC 1.1.98.6). Catalysed by ribonucleoside-triphosphate reductase (formate): N220_02765.
* 2',3'-Cyclic UMP => 3'-UMP. 2',3'-Cyclic UMP + H2O <=> 3'-UMP (R03538, EC 3.1.4.16). Catalysed by 2',3'-cyclic-nucleotide 2'-phosphodiesterase / 3'-nucleotidase: cpdB (N220_06865), N220_13340.
* 3'-UMP => Uridine. 3'-UMP + H2O <=> Uridine + Orthophosphate (R01877, EC 3.1.3.6). Catalysed by 2',3'-cyclic-nucleotide 2'-phosphodiesterase / 3'-nucleotidase: cpdB, N220_13340; 5'/3'-nucleotidase: N220_12180.
* 2',3'-Cyclic CMP => 3'-CMP. 2',3'-Cyclic CMP + H2O <=> 3'-CMP (R03929, EC 3.1.4.16). Catalysed by 2',3'-cyclic-nucleotide 2'-phosphodiesterase / 3'-nucleotidase: cpdB, N220_13340.
* 3'-CMP => Cytidine. 3'-CMP + H2O <=> Cytidine + Orthophosphate (R02370, EC 3.1.3.6). Catalysed by 2',3'-cyclic-nucleotide 2'-phosphodiesterase / 3'-nucleotidase: cpdB, N220_13340; 5'/3'-nucleotidase: N220_12180.

[Modules complete in this genome]
* Pyrimidine ribonucleotide biosynthesis, UMP => UDP/UTP,CDP/CTP (M00052)
* Deoxyribonucleotide biosynthesis, ADP/GDP/CDP/UDP => dATP/dGTP/dCTP/dUTP (M00053)
* Pyrimidine deoxyribonucleotide biosynthesis, UDP => dTTP (M00938)
